# Biosynthesis of cofactors - Mesoflavibacter sp. HG96
KEGG pathway mesq01240
Organism: Mesoflavibacter sp. HG96 (Prokaryotes > Bacteria > Bacteroidota > Mesoflavibacter)
The steps and any description are KEGG's general ones. This genome's genes are matched to them by orthology.
Only part of this genome's gene assignments is listed here.
Class: Pathway map

[Heme biosynthesis, plants and bacteria, glutamate => heme (module M00121, complete in this genome)]
Step 1: L-Glutamate => L-Glutamyl-tRNA(Glu). tRNA(Glu) + L-Glutamate + ATP <=> L-Glutamyl-tRNA(Glu) + Diphosphate + AMP (R05578, EC 6.1.1.17). Catalysed by glutamyl-tRNA synthetase: C7H62_1097.
Step 2: L-Glutamyl-tRNA(Glu) => (S)-4-Amino-5-oxopentanoate. L-Glutamyl-tRNA(Glu) + NADPH + H+ <=> (S)-4-Amino-5-oxopentanoate + tRNA(Glu) + NADP+ (R04109, EC 1.2.1.70). Catalysed by glutamyl-tRNA reductase: C7H62_0982.
Step 3: (S)-4-Amino-5-oxopentanoate => 5-Aminolevulinate. 5-Aminolevulinate <=> (S)-4-Amino-5-oxopentanoate (R02272, EC 5.4.3.8). Catalysed by glutamate-1-semialdehyde 2,1-aminomutase: C7H62_0412.
Step 4: 5-Aminolevulinate => Porphobilinogen. 2 5-Aminolevulinate <=> Porphobilinogen + 2 H2O (R00036, EC 4.2.1.24). Catalysed by porphobilinogen synthase: C7H62_0989.
Step 5: Porphobilinogen => Hydroxymethylbilane. 4 Porphobilinogen + H2O <=> Hydroxymethylbilane + 4 Ammonia (R00084, EC 2.5.1.61). Catalysed by hydroxymethylbilane synthase: C7H62_0983.
Step 6: Hydroxymethylbilane => Uroporphyrinogen III. Hydroxymethylbilane <=> Uroporphyrinogen III + H2O (R03165, EC 4.2.1.75). Catalysed by uroporphyrinogen-III synthase: C7H62_0813.
Step 7: Uroporphyrinogen III => Coproporphyrinogen III. Uroporphyrinogen III <=> Coproporphyrinogen III + 4 CO2 (R03197, EC 4.1.1.37). Catalysed by uroporphyrinogen decarboxylase: C7H62_0984.
Step 8: Coproporphyrinogen III => Protoporphyrinogen IX. Coproporphyrinogen III + Oxygen <=> Protoporphyrinogen IX + 2 CO2 + 2 H2O (R03220, EC 1.3.3.3). Catalysed by coproporphyrinogen III oxidase: C7H62_0987. Alternatively: Coproporphyrinogen III + 2 S-Adenosyl-L-methionine <=> Protoporphyrinogen IX + 2 CO2 + 2 L-Methionine + 2 5'-Deoxyadenosine (R06895, EC 1.3.98.3). Catalysed by oxygen-independent coproporphyrinogen III oxidase: C7H62_2177.
Step 9: Protoporphyrinogen IX => Protoporphyrin. Protoporphyrinogen IX + 3 Acceptor <=> Protoporphyrin + 3 Reduced acceptor (R12605, EC 1.3.99.-). Catalysed by protoporphyrinogen IX oxidase: C7H62_0977.
Step 10: Protoporphyrin => Heme. Protoporphyrin + Fe2+ <=> Heme + 2 H+ (R00310, EC 4.98.1.1). Catalysed by protoporphyrin/coproporphyrin ferrochelatase: C7H62_0979.

[NAD biosynthesis, tryptophan => quinolinate => NAD (module M00912, complete in this genome)]
Step 1: L-Tryptophan => L-Formylkynurenine. L-Tryptophan + Oxygen <=> L-Formylkynurenine (R00678, EC 1.13.11.11). Catalysed by tryptophan 2,3-dioxygenase: C7H62_1299.
Step 2: L-Formylkynurenine => L-Kynurenine. L-Formylkynurenine + H2O <=> Formate + L-Kynurenine (R01959, EC 3.5.1.9). Catalysed by arylformamidase: C7H62_0761.
Step 3: L-Kynurenine => 3-Hydroxy-L-kynurenine. L-Kynurenine + Oxygen + NADPH + H+ <=> 3-Hydroxy-L-kynurenine + NADP+ + H2O (R01960, EC 1.14.13.9). Catalysed by kynurenine 3-monooxygenase: C7H62_1606.
Step 4: 3-Hydroxy-L-kynurenine => 3-Hydroxyanthranilate. 3-Hydroxy-L-kynurenine + H2O <=> 3-Hydroxyanthranilate + L-Alanine (R02668, EC 3.7.1.3). Catalysed by kynureninase: C7H62_1608.
Step 5: 3-Hydroxyanthranilate => 2-Amino-3-carboxymuconate semialdehyde. 3-Hydroxyanthranilate + Oxygen <=> 2-Amino-3-carboxymuconate semialdehyde (R02665, EC 1.13.11.6). Catalysed by 3-hydroxyanthranilate 3,4-dioxygenase: C7H62_1601.
Step 6: 2-Amino-3-carboxymuconate semialdehyde => Quinolinate. Quinolinate + H2O <=> 2-Amino-3-carboxymuconate semialdehyde (R04293). Non-enzymatic.
Step 7: Quinolinate => Nicotinate D-ribonucleotide. Nicotinate D-ribonucleotide + Diphosphate + CO2 <=> Quinolinate + 5-Phospho-alpha-D-ribose 1-diphosphate (R03348, EC 2.4.2.19). Catalysed by nicotinate-nucleotide pyrophosphorylase (carboxylating): C7H62_0058.
Step 8: Nicotinate D-ribonucleotide => Deamino-NAD+. ATP + Nicotinate D-ribonucleotide <=> Diphosphate + Deamino-NAD+ (R03005, EC 2.7.7.18). Catalysed by nicotinate-nucleotide adenylyltransferase: C7H62_1243.
Step 9: Deamino-NAD+ => NAD+. ATP + Deamino-NAD+ + Ammonia <=> AMP + Diphosphate + NAD+ (R00189, EC 6.3.1.5). Catalysed by NAD+ synthase: C7H62_0461.

[Pyrimidine ribonucleotide biosynthesis, UMP => UDP/UTP,CDP/CTP (module M00052, complete in this genome)]
Step 1: UMP <=> UDP. ATP + UMP <=> ADP + UDP (R00158, EC 2.7.4.22). Catalysed by uridylate kinase: C7H62_1405.
Step 2: UDP <=> UTP. ATP + UDP <=> ADP + UTP (R00156, EC 2.7.4.6). Catalysed by nucleoside-diphosphate kinase: C7H62_0232.
Step 3: UTP => CTP. ATP + UTP + Ammonia <=> ADP + Orthophosphate + CTP (R00571, EC 6.3.4.2). Catalysed by CTP synthase: C7H62_1911. Alternatively: ATP + UTP + L-Glutamine + H2O <=> ADP + Orthophosphate + CTP + L-Glutamate (R00573, EC 6.3.4.2). Catalysed by CTP synthase: C7H62_1911.
Step 4: CTP <=> CDP. ATP + CDP <=> ADP + CTP (R00570, EC 2.7.4.6). Catalysed by nucleoside-diphosphate kinase: C7H62_0232.

[Coenzyme A biosynthesis, pantothenate => CoA (module M00120, complete in this genome)]
Step 1: Pantothenate => D-4'-Phosphopantothenate. ATP + Pantothenate <=> ADP + D-4'-Phosphopantothenate (R03018, EC 2.7.1.33). Catalysed by type III pantothenate kinase: C7H62_0712.
Step 2: D-4'-Phosphopantothenate => (R)-4'-Phosphopantothenoyl-L-cysteine. CTP + D-4'-Phosphopantothenate + L-Cysteine <=> CMP + Diphosphate + (R)-4'-Phosphopantothenoyl-L-cysteine (R04231, EC 6.3.2.5). Catalysed by phosphopantothenoylcysteine decarboxylase / phosphopantothenate---cysteine ligase: C7H62_2712.
Step 3: (R)-4'-Phosphopantothenoyl-L-cysteine => Pantetheine 4'-phosphate. (R)-4'-Phosphopantothenoyl-L-cysteine <=> Pantetheine 4'-phosphate + CO2 (R03269, EC 4.1.1.36). Catalysed by phosphopantothenoylcysteine decarboxylase / phosphopantothenate---cysteine ligase: C7H62_2712.
Step 4: Pantetheine 4'-phosphate => Dephospho-CoA. ATP + Pantetheine 4'-phosphate <=> Diphosphate + Dephospho-CoA (R03035, EC 2.7.7.3). Catalysed by pantetheine-phosphate adenylyltransferase: C7H62_0343.
Step 5: Dephospho-CoA => CoA. ATP + Dephospho-CoA <=> ADP + CoA (R00130, EC 2.7.1.24). Catalysed by dephospho-CoA kinase: C7H62_2705.

[Adenine ribonucleotide biosynthesis, IMP => ADP,ATP (module M00049, complete in this genome)]
Step 1: IMP => N6-(1,2-Dicarboxyethyl)-AMP. GTP + IMP + L-Aspartate <=> GDP + Orthophosphate + N6-(1,2-Dicarboxyethyl)-AMP (R01135, EC 6.3.4.4). Catalysed by adenylosuccinate synthase: C7H62_1870.
Step 2: N6-(1,2-Dicarboxyethyl)-AMP => AMP. N6-(1,2-Dicarboxyethyl)-AMP <=> Fumarate + AMP (R01083, EC 4.3.2.2). Catalysed by adenylosuccinate lyase: C7H62_0072.
Step 3: AMP => ADP. ATP + AMP <=> 2 ADP (R00127, EC 2.7.4.3). Catalysed by adenylate kinase: C7H62_1645.
Step 4: ADP => ATP. ATP + NDP <=> ADP + Nucleoside triphosphate (R00331, EC 2.7.4.6). Catalysed by nucleoside-diphosphate kinase: C7H62_0232.

[Lipoic acid biosynthesis, plants and bacteria, octanoyl-ACP => dihydrolipoyl-E2/H (module M00881, complete in this genome)]
Step 1: Octanoyl-[acp] => [Lipoyl-carrier protein E2]-N6-octanoyl-L-lysine. Octanoyl-[acp] + Lipoyl-carrier protein E2 <=> [Lipoyl-carrier protein E2]-N6-octanoyl-L-lysine + Acyl-carrier protein (R12427, EC 2.3.1.181). Catalysed by lipoyl(octanoyl) transferase: C7H62_0402.
Step 2: [Lipoyl-carrier protein E2]-N6-octanoyl-L-lysine => Enzyme N6-(dihydrolipoyl)lysine. [Lipoyl-carrier protein E2]-N6-octanoyl-L-lysine + [Fe-S] cluster scaffold protein carrying a [4Fe-4S]2+ cluster + 2 S-Adenosyl-L-methionine + 2 Reduced [2Fe-2S] ferredoxin + 8 H+ <=> Enzyme N6-(dihydrolipoyl)lysine + [Fe-S] cluster scaffold protein + 2 Hydrogen sulfide + 4 Fe2+ + 2 L-Methionine + 2 5'-Deoxyadenosine + 2 Oxidized [2Fe-2S] ferredoxin (R12423, EC 2.8.1.8). Catalysed by lipoyl synthase: C7H62_1618.
Step 3: From the substrate of step 1: Octanoyl-[acp] => [Glycine cleavage system H]-N6-octanoyl-L-lysine. Octanoyl-[acp] + Glycine cleavage system H <=> [Glycine cleavage system H]-N6-octanoyl-L-lysine + Acyl-carrier protein (R12428, EC 2.3.1.181). Catalysed by lipoyl(octanoyl) transferase: C7H62_0402.
Step 4: [Glycine cleavage system H]-N6-octanoyl-L-lysine => Dihydrolipoylprotein. [Glycine cleavage system H]-N6-octanoyl-L-lysine + [Fe-S] cluster scaffold protein carrying a [4Fe-4S]2+ cluster + 2 S-Adenosyl-L-methionine + 2 Reduced [2Fe-2S] ferredoxin + 8 H+ <=> Dihydrolipoylprotein + [Fe-S] cluster scaffold protein + 2 Hydrogen sulfide + 4 Fe2+ + 2 L-Methionine + 2 5'-Deoxyadenosine + 2 Oxidized [2Fe-2S] ferredoxin (R12424, EC 2.8.1.8). Catalysed by lipoyl synthase: C7H62_1618.

[Riboflavin biosynthesis, plants and bacteria, GTP => riboflavin/FMN/FAD (module M00125, partly present)]
Step 1: GTP => 2,5-Diamino-6-(5-phospho-D-ribosylamino)pyrimidin-4(3H)-one. GTP + 4 H2O <=> Formate + 2,5-Diamino-6-(5-phospho-D-ribosylamino)pyrimidin-4(3H)-one + 2 Orthophosphate (R00425, EC 3.5.4.25). Catalysed by 3,4-dihydroxy 2-butanone 4-phosphate synthase / GTP cyclohydrolase II: C7H62_2664.
Step 2: 2,5-Diamino-6-(5-phospho-D-ribosylamino)pyrimidin-4(3H)-one => 5-Amino-6-(5'-phosphoribosylamino)uracil. 2,5-Diamino-6-(5-phospho-D-ribosylamino)pyrimidin-4(3H)-one + H2O <=> 5-Amino-6-(5'-phosphoribosylamino)uracil + Ammonia (R03459, EC 3.5.4.26). Catalysed by diaminohydroxyphosphoribosylaminopyrimidine deaminase / 5-amino-6-(5-phosphoribosylamino)uracil reductase: C7H62_2726.
Step 3: 5-Amino-6-(5'-phosphoribosylamino)uracil => 5-Amino-6-(5'-phospho-D-ribitylamino)uracil. 5-Amino-6-(5'-phospho-D-ribitylamino)uracil + NADP+ <=> 5-Amino-6-(5'-phosphoribosylamino)uracil + NADPH + H+ (R03458, EC 1.1.1.193). Catalysed by diaminohydroxyphosphoribosylaminopyrimidine deaminase / 5-amino-6-(5-phosphoribosylamino)uracil reductase: C7H62_2726.
Step 4: 5-Amino-6-(5'-phospho-D-ribitylamino)uracil => 5-Amino-6-(1-D-ribitylamino)uracil. Reaction R07280.
Step 5: New starting compound: D-Ribulose 5-phosphate => L-3,4-Dihydroxybutan-2-one 4-phosphate. D-Ribulose 5-phosphate <=> L-3,4-Dihydroxybutan-2-one 4-phosphate + Formate (R07281, EC 4.1.99.12). Catalysed by 3,4-dihydroxy 2-butanone 4-phosphate synthase / GTP cyclohydrolase II: C7H62_2664.
Step 6: 5-Amino-6-(1-D-ribitylamino)uracil + L-3,4-Dihydroxybutan-2-one 4-phosphate => 6,7-Dimethyl-8-(D-ribityl)lumazine. 5-Amino-6-(1-D-ribitylamino)uracil + L-3,4-Dihydroxybutan-2-one 4-phosphate <=> 6,7-Dimethyl-8-(D-ribityl)lumazine + 2 H2O + Orthophosphate (R04457, EC 2.5.1.78). Catalysed by 6,7-dimethyl-8-ribityllumazine synthase: C7H62_0225.
Step 7: 6,7-Dimethyl-8-(D-ribityl)lumazine => Riboflavin. 2 6,7-Dimethyl-8-(D-ribityl)lumazine <=> Riboflavin + 5-Amino-6-(1-D-ribitylamino)uracil (R00066, EC 2.5.1.9). Catalysed by riboflavin synthase: C7H62_1131.
Step 8: Riboflavin => FMN. ATP + Riboflavin <=> ADP + FMN (R00549, EC 2.7.1.26). Catalysed by riboflavin kinase / FMN adenylyltransferase: C7H62_1344.
Step 9: FMN => FAD. ATP + FMN <=> Diphosphate + FAD (R00161, EC 2.7.7.2). Catalysed by riboflavin kinase / FMN adenylyltransferase: C7H62_1344.

[Menaquinone biosynthesis, chorismate (+ polyprenyl-PP) => menaquinol (module M00116, partly present)]
Step 1: Chorismate <=> Isochorismate. Reaction R01717.
Step 2: Isochorismate => 2-Succinyl-5-enolpyruvyl-6-hydroxy-3-cyclohexene-1-carboxylate. Isochorismate + 2-Oxoglutarate <=> 2-Succinyl-5-enolpyruvyl-6-hydroxy-3-cyclohexene-1-carboxylate + CO2 (R08165, EC 2.2.1.9). Catalysed by 2-succinyl-5-enolpyruvyl-6-hydroxy-3-cyclohexene-1-carboxylate synthase: C7H62_2608.
Step 3: 2-Succinyl-5-enolpyruvyl-6-hydroxy-3-cyclohexene-1-carboxylate => (1R,6R)-6-Hydroxy-2-succinylcyclohexa-2,4-diene-1-carboxylate. Reaction R08166.
Step 4: (1R,6R)-6-Hydroxy-2-succinylcyclohexa-2,4-diene-1-carboxylate => 2-Succinylbenzoate. 2-Succinylbenzoate + H2O <=> (1R,6R)-6-Hydroxy-2-succinylcyclohexa-2,4-diene-1-carboxylate (R04031, EC 4.2.1.113). Catalysed by o-succinylbenzoate synthase: C7H62_2598.
Step 5: 2-Succinylbenzoate => 2-Succinylbenzoyl-CoA. ATP + 2-Succinylbenzoate + CoA <=> AMP + Diphosphate + 2-Succinylbenzoyl-CoA (R04030, EC 6.2.1.26). Catalysed by o-succinylbenzoate---CoA ligase: C7H62_2596.
Step 6: 2-Succinylbenzoyl-CoA => 1,4-Dihydroxy-2-naphthoyl-CoA. 2-Succinylbenzoyl-CoA <=> 1,4-Dihydroxy-2-naphthoyl-CoA + H2O (R07263, EC 4.1.3.36). Catalysed by naphthoate synthase: C7H62_2602.
Step 7: 1,4-Dihydroxy-2-naphthoyl-CoA => 1,4-Dihydroxy-2-naphthoate. 1,4-Dihydroxy-2-naphthoyl-CoA + H2O <=> 1,4-Dihydroxy-2-naphthoate + CoA (R07262, EC 3.1.2.28). Catalysed by 1,4-dihydroxy-2-naphthoyl-CoA hydrolase: C7H62_2610.
Step 8: 1,4-Dihydroxy-2-naphthoate + all-trans-Polyprenyl diphosphate => Demethylmenaquinol. all-trans-Polyprenyl diphosphate + 1,4-Dihydroxy-2-naphthoate <=> Demethylmenaquinol + Diphosphate + CO2 (R10757, EC 2.5.1.74). Catalysed by 1,4-dihydroxy-2-naphthoate polyprenyltransferase: C7H62_2601.
Step 9: Demethylmenaquinol => Menaquinol. Demethylmenaquinol + S-Adenosyl-L-methionine <=> Menaquinol + S-Adenosyl-L-homocysteine (R09736, EC 2.1.1.163). Catalysed by demethylmenaquinone methyltransferase / 2-methoxy-6-polyprenyl-1,4-benzoquinol methylase: C7H62_0642.

[Siroheme biosynthesis, glutamyl-tRNA => siroheme (module M00846, partly present)]
Step 1: L-Glutamyl-tRNA(Glu) => (S)-4-Amino-5-oxopentanoate. Reaction R04109 (C7H62_0982), as in step 2 of module M00121.
Step 2: (S)-4-Amino-5-oxopentanoate => 5-Aminolevulinate. Reaction R02272 (C7H62_0412), as in step 3 of module M00121.
Step 3: 5-Aminolevulinate => Porphobilinogen. Reaction R00036 (C7H62_0989), as in step 4 of module M00121.
Step 4: Porphobilinogen => Hydroxymethylbilane. Reaction R00084 (C7H62_0983), as in step 5 of module M00121.
Step 5: Hydroxymethylbilane => Uroporphyrinogen III. Reaction R03165 (C7H62_0813), as in step 6 of module M00121.
Step 6: Uroporphyrinogen III => Precorrin 2. 2 S-Adenosyl-L-methionine + Uroporphyrinogen III <=> 2 S-Adenosyl-L-homocysteine + Precorrin 2 (R03194, EC 2.1.1.107). Catalysed by uroporphyrin-III C-methyltransferase: C7H62_0590.
Step 7: Precorrin 2 => Sirohydrochlorin. Precorrin 2 + NAD+ <=> Sirohydrochlorin + NADH + H+ (R03947, EC 1.3.1.76). Catalysed by precorrin-2 dehydrogenase: C7H62_0589.
Step 8: Sirohydrochlorin => Siroheme. Reaction R02864.

[Tetrahydrofolate biosynthesis, mediated by ribA and trpF, GTP => THF (module M00840, partly present)]
Step 1: GTP => 2,5-Diamino-6-(5-phospho-D-ribosylamino)pyrimidin-4(3H)-one. Reaction R00425 (C7H62_2664), as in step 1 of module M00125.
Step 2: 2,5-Diamino-6-(5-phospho-D-ribosylamino)pyrimidin-4(3H)-one => Dihydroneopterin phosphate. Reaction R11072.
Step 3: Dihydroneopterin phosphate => 7,8-Dihydroneopterin. Reaction R04621.
Step 4: 7,8-Dihydroneopterin => 6-(Hydroxymethyl)-7,8-dihydropterin. 7,8-Dihydroneopterin <=> Glycolaldehyde + 6-(Hydroxymethyl)-7,8-dihydropterin (R03504, EC 4.1.2.25). Catalysed by 7,8-dihydroneopterin aldolase/epimerase/oxygenase: C7H62_1104.
Step 5: 6-(Hydroxymethyl)-7,8-dihydropterin => 6-Hydroxymethyl-7,8-dihydropterin diphosphate. Reaction R03503.
Step 6: From the product of step 4: 6-(Hydroxymethyl)-7,8-dihydropterin => Dihydropteroate. 6-(Hydroxymethyl)-7,8-dihydropterin + 4-Aminobenzoate <=> Dihydropteroate + H2O (R03066, EC 2.5.1.15). Catalysed by dihydropteroate synthase: C7H62_1754.
Step 7: From the product of step 5: 6-Hydroxymethyl-7,8-dihydropterin diphosphate => Dihydropteroate. 6-Hydroxymethyl-7,8-dihydropterin diphosphate + 4-Aminobenzoate <=> Diphosphate + Dihydropteroate (R03067, EC 2.5.1.15). Catalysed by dihydropteroate synthase: C7H62_1754.
Step 8: Dihydropteroate => Dihydrofolate. ATP + Dihydropteroate + L-Glutamate <=> ADP + Orthophosphate + Dihydrofolate (R02237, EC 6.3.2.12, 6.3.2.17). Catalysed by dihydrofolate synthase / folylpolyglutamate synthase: C7H62_0386.
Step 9: Dihydrofolate <=> Tetrahydrofolate. Tetrahydrofolate + NAD+ <=> Dihydrofolate + NADH + H+ (R00936, EC 1.5.1.3). Catalysed by dihydrofolate reductase: C7H62_1504. Alternatively: Tetrahydrofolate + NADP+ <=> Dihydrofolate + NADPH + H+ (R00939, EC 1.5.1.3). Catalysed by dihydrofolate reductase: C7H62_1504.

[De novo pyrimidine biosynthesis, glutamine (+ PRPP) => UMP (module M00051, partly present)]
Step 1: L-Glutamine => Carbamoyl phosphate. 2 ATP + L-Glutamine + HCO3- + H2O <=> 2 ADP + Orthophosphate + L-Glutamate + Carbamoyl phosphate (R00575, EC 6.3.5.5). Catalysed by carbamoyl-phosphate synthase large subunit: C7H62_0094, C7H62_1942; carbamoyl-phosphate synthase small subunit: C7H62_1703.
Step 2: Carbamoyl phosphate => N-Carbamoyl-L-aspartate. Carbamoyl phosphate + L-Aspartate <=> Orthophosphate + N-Carbamoyl-L-aspartate (R01397, EC 2.1.3.2). Catalysed by aspartate carbamoyltransferase catalytic subunit: C7H62_2310.
Step 3: N-Carbamoyl-L-aspartate => (S)-Dihydroorotate. (S)-Dihydroorotate + H2O <=> N-Carbamoyl-L-aspartate (R01993, EC 3.5.2.3). Catalysed by dihydroorotase: C7H62_0810, C7H62_2534.
Step 4: (S)-Dihydroorotate => Orotate. (S)-Dihydroorotate + Quinone <=> Orotate + Hydroquinone (R01868, EC 1.3.5.2). Catalysed by dihydroorotate dehydrogenase: C7H62_1985.
Step 5: Orotate + 5-Phospho-alpha-D-ribose 1-diphosphate => Orotidine 5'-phosphate. Orotidine 5'-phosphate + Diphosphate <=> Orotate + 5-Phospho-alpha-D-ribose 1-diphosphate (R01870, EC 2.4.2.10). Catalysed by orotate phosphoribosyltransferase: C7H62_0348.
Step 6: Orotidine 5'-phosphate => UMP. Orotidine 5'-phosphate <=> UMP + CO2 (R00965, EC 4.1.1.23). Catalysed by orotidine-5'-phosphate decarboxylase: C7H62_1781.

[Pimeloyl-ACP biosynthesis, BioC-BioH pathway, malonyl-ACP => pimeloyl-ACP (module M00572, partly present)]
Step 1: Malonyl-[acyl-carrier protein] => Malonyl-[acp] methyl ester. Reaction R09543.
Step 2: Malonyl-[acp] methyl ester => 3-Ketoglutaryl-[acp] methyl ester. Malonyl-[acp] methyl ester + Malonyl-[acyl-carrier protein] <=> 3-Ketoglutaryl-[acp] methyl ester + CO2 + Acyl-carrier protein (R10115, EC 2.3.1.179). Catalysed by 3-oxoacyl-[acyl-carrier-protein] synthase II: C7H62_1183.
Step 3: 3-Ketoglutaryl-[acp] methyl ester => 3-Hydroxyglutaryl-[acp] methyl ester. 3-Ketoglutaryl-[acp] methyl ester + NADPH + H+ <=> 3-Hydroxyglutaryl-[acp] methyl ester + NADP+ (R10116, EC 1.1.1.100). Catalysed by 3-oxoacyl-[acyl-carrier protein] reductase: C7H62_0029, C7H62_0378, C7H62_1602, C7H62_1647, C7H62_2488.
Step 4: 3-Hydroxyglutaryl-[acp] methyl ester => Enoylglutaryl-[acp] methyl ester. Reaction R10117.
Step 5: Enoylglutaryl-[acp] methyl ester => Glutaryl-[acp] methyl ester. Enoylglutaryl-[acp] methyl ester + NADPH + H+ <=> Glutaryl-[acp] methyl ester + NADP+ (R10118, EC 1.3.1.10). Catalysed by enoyl-[acyl-carrier protein] reductase I: C7H62_2709.
Step 6: Glutaryl-[acp] methyl ester => 3-Ketopimeloyl-[acp] methyl ester. Glutaryl-[acp] methyl ester + Malonyl-[acyl-carrier protein] <=> 3-Ketopimeloyl-[acp] methyl ester + CO2 + Acyl-carrier protein (R10119, EC 2.3.1.179). Catalysed by 3-oxoacyl-[acyl-carrier-protein] synthase II: C7H62_1183.
Step 7: 3-Ketopimeloyl-[acp] methyl ester => 3-Hydroxypimeloyl-[acp] methyl ester. 3-Ketopimeloyl-[acp] methyl ester + NADPH + H+ <=> 3-Hydroxypimeloyl-[acp] methyl ester + NADP+ (R10120, EC 1.1.1.100). Catalysed by 3-oxoacyl-[acyl-carrier protein] reductase: C7H62_0029, C7H62_0378, C7H62_1602, C7H62_1647, C7H62_2488.
Step 8: 3-Hydroxypimeloyl-[acp] methyl ester => Enoylpimeloyl-[acp] methyl ester. Reaction R10121.
Step 9: Enoylpimeloyl-[acp] methyl ester => Pimeloyl-[acyl-carrier protein] methyl ester. Enoylpimeloyl-[acp] methyl ester + NADPH + H+ <=> Pimeloyl-[acyl-carrier protein] methyl ester + NADP+ (R10122, EC 1.3.1.10). Catalysed by enoyl-[acyl-carrier protein] reductase I: C7H62_2709.
Step 10: Pimeloyl-[acyl-carrier protein] methyl ester => Pimeloyl-[acyl-carrier protein]. Reaction R09725.

[Pantothenate biosynthesis, valine/L-aspartate => pantothenate (module M00119, partly present)]
Step 1: L-Valine <=> 3-Methyl-2-oxobutanoic acid. L-Valine + 2-Oxoglutarate <=> 3-Methyl-2-oxobutanoic acid + L-Glutamate (R01214, EC 2.6.1.42). Catalysed by branched-chain amino acid aminotransferase: C7H62_0043, C7H62_1804.
Step 2: 3-Methyl-2-oxobutanoic acid => 2-Dehydropantoate. 5,10-Methylenetetrahydrofolate + 3-Methyl-2-oxobutanoic acid + H2O <=> Tetrahydrofolate + 2-Dehydropantoate (R01226, EC 2.1.2.11). Catalysed by 3-methyl-2-oxobutanoate hydroxymethyltransferase: C7H62_2622.
Step 3: 2-Dehydropantoate => (R)-Pantoate. Reaction R02472.
Step 4: New starting compound: L-Aspartate => beta-Alanine. L-Aspartate <=> beta-Alanine + CO2 (R00489, EC 4.1.1.11). Catalysed by aspartate 1-decarboxylase: C7H62_1279.
Step 5: (R)-Pantoate + beta-Alanine => Pantothenate. ATP + (R)-Pantoate + beta-Alanine <=> AMP + Diphosphate + Pantothenate (R02473, EC 6.3.2.1). Catalysed by pantoate--beta-alanine ligase: C7H62_1278.

[C1-unit interconversion, prokaryotes (module M00140, partly present)]
Step 1: Tetrahydrofolate => 5,10-Methylenetetrahydrofolate. 5,10-Methylenetetrahydrofolate + Glycine + H2O <=> Tetrahydrofolate + L-Serine (R00945, EC 2.1.2.1). Catalysed by glycine hydroxymethyltransferase: C7H62_2677.
Step 2: 5,10-Methylenetetrahydrofolate <=> 5,10-Methenyltetrahydrofolate. 5,10-Methylenetetrahydrofolate + NADP+ <=> 5,10-Methenyltetrahydrofolate + NADPH (R01220, EC 1.5.1.5). Catalysed by methylenetetrahydrofolate dehydrogenase (NADP+) / methenyltetrahydrofolate cyclohydrolase: C7H62_1714.
Step 3: 5,10-Methenyltetrahydrofolate <=> 10-Formyltetrahydrofolate. 5,10-Methenyltetrahydrofolate + H2O <=> 10-Formyltetrahydrofolate + H+ (R01655, EC 3.5.4.9). Catalysed by methylenetetrahydrofolate dehydrogenase (NADP+) / methenyltetrahydrofolate cyclohydrolase: C7H62_1714.
Step 4: 10-Formyltetrahydrofolate => Tetrahydrofolate. Reaction R00943.

[Further reactions]
  Thiamin monophosphate => Thiamin diphosphate. ATP + Thiamin monophosphate <=> ADP + Thiamin diphosphate (R00617, EC 2.7.4.16). Catalysed by thiamine-monophosphate kinase: C7H62_0896.
  2-Methoxy-6-all-trans-polyprenyl-1,4-benzoquinol => 5-Methoxy-2-methyl-3-(all-trans-polyprenyl)benzene-1,4-diol. S-Adenosyl-L-methionine + 2-Methoxy-6-all-trans-polyprenyl-1,4-benzoquinol <=> S-Adenosyl-L-homocysteine + 5-Methoxy-2-methyl-3-(all-trans-polyprenyl)benzene-1,4-diol (R09737, EC 2.1.1.201). Catalysed by demethylmenaquinone methyltransferase / 2-methoxy-6-polyprenyl-1,4-benzoquinol methylase: C7H62_0642.
  Cob(II)yrinate a,c diamide => Adenosyl cobyrinate a,c diamide. 2 ATP + 2 Cob(II)yrinate a,c diamide + [Reduced NADPH---hemoprotein reductase] <=> 2 Triphosphate + 2 Adenosyl cobyrinate a,c diamide + [Oxidized NADPH---hemoprotein reductase] (R12184, EC 2.5.1.17). Catalysed by cob(I)alamin adenosyltransferase: C7H62_1933.
  Coproporphyrin III => Fe-coproporphyrin III. Fe-coproporphyrin III + 2 H+ <=> Coproporphyrin III + Fe2+ (R11329, EC 4.99.1.9). Catalysed by protoporphyrin/coproporphyrin ferrochelatase: C7H62_0979.
  D-Fructose 6-phosphate => D-Mannose 6-phosphate. D-Mannose 6-phosphate <=> D-Fructose 6-phosphate (R00772, EC 5.3.1.8). Catalysed by mannose-6-phosphate isomerase: C7H62_1595.
  UDP-glucose => UDP-glucuronate. UDP-glucose + H2O + 2 NAD+ <=> UDP-glucuronate + 2 NADH + 2 H+ (R00286, EC 1.1.1.22). Catalysed by UDPglucose 6-dehydrogenase: C7H62_1049.
  2-Oxo-3-hydroxy-4-phosphobutanoate <=> O-Phospho-4-hydroxy-L-threonine. O-Phospho-4-hydroxy-L-threonine + 2-Oxoglutarate <=> 2-Oxo-3-hydroxy-4-phosphobutanoate + L-Glutamate (R05085, EC 2.6.1.52). Catalysed by phosphoserine aminotransferase: C7H62_2517.
  3-Amino-2-oxopropyl phosphate => Pyridoxine phosphate. 3-Amino-2-oxopropyl phosphate + 1-Deoxy-D-xylulose 5-phosphate <=> Pyridoxine phosphate + Orthophosphate + 2 H2O (R05838, EC 2.6.99.2). Catalysed by pyridoxine 5-phosphate synthase: C7H62_1479.
  Pyridoxine phosphate => Pyridoxal phosphate. Pyridoxine phosphate + Oxygen <=> Hydrogen peroxide + Pyridoxal phosphate (R00278, EC 1.4.3.5). Catalysed by pyridoxamine 5'-phosphate oxidase: C7H62_2313.
  3-Aminopropanal => beta-Alanine. 3-Aminopropanal + NAD+ + H2O <=> beta-Alanine + NADH + H+ (R00904, EC 1.2.1.3). Catalysed by aldehyde dehydrogenase (NAD+): C7H62_2624.
  gamma-L-Glutamyl-L-cysteine => Glutathione. ATP + gamma-L-Glutamyl-L-cysteine + Glycine <=> ADP + Orthophosphate + Glutathione (R00497, EC 6.3.2.3). Catalysed by glutathione synthase: C7H62_2417.
  Chorismate => 4-Amino-4-deoxychorismate. Chorismate + L-Glutamine <=> 4-Amino-4-deoxychorismate + L-Glutamate (R01716, EC 2.6.1.85). Catalysed by para-aminobenzoate synthetase component I: C7H62_2640.
  Phylloquinone => Phylloquinol. Phylloquinone + NADH + H+ <=> Phylloquinol + NAD+ (R03816, EC 1.6.5.2). Catalysed by NAD(P)H dehydrogenase (quinone): C7H62_2100.
  Heme => Heme O. Heme + H2O + trans,trans-Farnesyl diphosphate <=> Heme O + Diphosphate (R07411, EC 2.5.1.141). Catalysed by heme o synthase: C7H62_1447.
  Heme O => Heme A. Heme O + H2O + 2 Acceptor <=> Heme A + 2 Reduced acceptor (R07412, EC 1.17.99.9). Catalysed by heme a synthase: C7H62_1837.
  GTP => 7,8-Dihydroneopterin 3'-triphosphate. GTP + H2O <=> 7,8-Dihydroneopterin 3'-triphosphate + Formate (R00424, EC 3.5.4.16). Catalysed by GTP cyclohydrolase IA: C7H62_0027, C7H62_1740, C7H62_2525.
  7,8-Dihydroneopterin 3'-triphosphate => 6-Pyruvoyltetrahydropterin. 7,8-Dihydroneopterin 3'-triphosphate <=> 6-Pyruvoyltetrahydropterin + Triphosphate (R04286, EC 4.2.3.12). Catalysed by 6-pyruvoyltetrahydropterin/6-carboxytetrahydropterin synthase: C7H62_0253, C7H62_1167.
  Menaquinone => Menaquinol. Menaquinone + H+ + NADH <=> Menaquinol + NAD+ (R02964, EC 1.6.5.2). Catalysed by NAD(P)H dehydrogenase (quinone): C7H62_2100.
  NAD+ => NADP+. ATP + NAD+ <=> ADP + NADP+ (R00104, EC 2.7.1.23). Catalysed by NAD+ kinase: C7H62_1481.
  Dihydrofolate <=> Folate. Dihydrofolate + NAD+ <=> Folate + NADH + H+ (R02235, EC 1.5.1.3). Catalysed by dihydrofolate reductase: C7H62_1504.
  Folate => Tetrahydrofolate. Tetrahydrofolate + 2 NAD+ <=> Folate + 2 NADH + 2 H+ (R00937, EC 1.5.1.3). Catalysed by dihydrofolate reductase: C7H62_1504.
  Tetrahydrofolate <=> THF-L-glutamate. ATP + Tetrahydrofolate + L-Glutamate <=> ADP + Orthophosphate + THF-L-glutamate (R00942, EC 6.3.2.17). Catalysed by dihydrofolate synthase / folylpolyglutamate synthase: C7H62_0386.
  Folate => Tetrahydrofolate. Tetrahydrofolate + 2 NADP+ <=> Folate + 2 NADPH + 2 H+ (R00940, EC 1.5.1.3). Catalysed by dihydrofolate reductase: C7H62_1504.
  Dihydrofolate <=> Folate. Dihydrofolate + NADP+ <=> Folate + NADPH + H+ (R02236, EC 1.5.1.3). Catalysed by dihydrofolate reductase: C7H62_1504.
  Enzyme N6-(dihydrolipoyl)lysine <=> Enzyme N6-(lipoyl)lysine. Enzyme N6-(dihydrolipoyl)lysine + NAD+ <=> Enzyme N6-(lipoyl)lysine + NADH + H+ (R07618, EC 1.8.1.4). Catalysed by dihydrolipoyl dehydrogenase: C7H62_2287, C7H62_2647.
  L-Methionine => S-Adenosyl-L-methionine. Orthophosphate + Diphosphate + S-Adenosyl-L-methionine <=> ATP + L-Methionine + H2O (R00177, EC 2.5.1.6). Catalysed by S-adenosylmethionine synthetase: C7H62_0632.
  Cob(I)alamin => Cobamide coenzyme. ATP + Cob(I)alamin <=> Triphosphate + Cobamide coenzyme (R01492, EC 2.5.1.17). Catalysed by cob(I)alamin adenosyltransferase: C7H62_1933.
  3-(4-Hydroxyphenyl)pyruvate => Homogentisate. 3-(4-Hydroxyphenyl)pyruvate + Oxygen <=> Homogentisate + CO2 (R02521, EC 1.13.11.27). Catalysed by 4-hydroxyphenylpyruvate dioxygenase: C7H62_1297.
  L-Cysteine => [Enzyme]-S-sulfanylcysteine. [Enzyme]-cysteine + L-Cysteine <=> [Enzyme]-S-sulfanylcysteine + L-Alanine (R07460, EC 2.8.1.7). Catalysed by cysteine desulfurase: C7H62_2275.
  7,8-Dihydrobiopterin => Tetrahydrobiopterin. Tetrahydrobiopterin + NADP+ <=> 7,8-Dihydrobiopterin + NADPH + H+ (R11765, EC 1.5.1.3). Catalysed by dihydrofolate reductase: C7H62_1504.
  THF-polyglutamate <=> THF-polyglutamate. ATP + THF-polyglutamate(n) + L-Glutamate <=> ADP + Orthophosphate + THF-polyglutamate(n+1) (R04241, EC 6.3.2.17). Catalysed by dihydrofolate synthase / folylpolyglutamate synthase: C7H62_0386.

[Modules complete in this genome]
  Adenine ribonucleotide biosynthesis, IMP => ADP,ATP (M00049)
  Pyrimidine ribonucleotide biosynthesis, UMP => UDP/UTP,CDP/CTP (M00052)
  Coenzyme A biosynthesis, pantothenate => CoA (M00120)
  Heme biosynthesis, plants and bacteria, glutamate => heme (M00121)
  Lipoic acid biosynthesis, plants and bacteria, octanoyl-ACP => dihydrolipoyl-E2/H (M00881)
  NAD biosynthesis, tryptophan => quinolinate => NAD (M00912)
